Cardiolipin Biosynthesis CL(18:0/22:5(7Z,10Z,13Z,16Z,19Z)/20:5(5Z,8Z,11Z,14Z,17Z)/18:0) (SMP0213593)

Organism: Homo sapiens
Category: Metabolite Pathway / Metabolic

Description:
Cardiolipin (CL) is an important component of the inner mitochondrial membrane where it constitutes about 20% of the total lipid composition. It is essential for the optimal function of numerous enzymes that are involved in mitochondrial energy metabolism (Wikipedia). Cardiolipin biosynthesis occurs mainly in the mitochondria, but there also exists an alternative synthesis route for CDP-diacylglycerol that takes place in the endoplasmic reticulum. This second route may supplement this pathway. All membrane-localized enzymes are coloured dark green in the image. First, dihydroxyacetone phosphate (or glycerone phosphate) from glycolysis is used by the cytosolic enzyme glycerol-3-phosphate dehydrogenase [NAD(+)] to synthesize sn-glycerol 3-phosphate. Second, the mitochondrial outer membrane enzyme glycerol-3-phosphate acyltransferase esterifies an acyl-group to the sn-1 position of sn-glycerol 3-phosphate to form 1-acyl-sn-glycerol 3-phosphate (lysophosphatidic acid or LPA). Third, the enzyme 1-acyl-sn-glycerol-3-phosphate acyltransferase converts LPA into phosphatidic acid (PA or 1,2-diacyl-sn-glycerol 3-phosphate) by esterifying an acyl-group to the sn-2 position of the glycerol backbone. PA is then transferred to the inner mitochondrial membrane to continue cardiolipin synthesis. Fourth, magnesium-dependent phosphatidate cytidylyltransferase catalyzes the conversion of PA into CDP-diacylglycerol. Fifth, CDP-diacylglycerol--glycerol-3-phosphate 3-phosphatidyltransferase synthesizes phosphatidylglycerophosphate (PGP). Sixth, phosphatidylglycerophosphatase and protein-tyrosine phosphatase dephosphorylates PGP to form phosphatidylglycerol (PG). Last, cardiolipin synthase catalyzes the synthesis of cardiolipin by transferring a phosphatidyl group from a second CDP-diacylglycerol to PG. It requires a divalent metal cation cofactor.

Reactions among these elements:
1. Dihydroxyacetone phosphate + NADH => Glycerol 3-phosphate + NAD; enzyme: Glycerol-3-phosphate dehydrogenase [NAD(+)], cytoplasmic (GPD1)
2. LysoPA(18:0/0:0) + Clupanodonoyl-CoA => PA(18:0/22:5(7Z,10Z,13Z,16Z,19Z)) + Coenzyme A; enzyme: 1-Acyl-sn-glycerol-3-phosphate acyltransferase epsilon (AGPAT5)
3. Cytidine triphosphate + PA(18:0/22:5(7Z,10Z,13Z,16Z,19Z)) => Pyrophosphate + CDP-DG(18:0/22:5(7Z,10Z,13Z,16Z,19Z)); enzyme: Phosphatidate cytidylyltransferase 2 (CDS2)
4. CDP-DG(18:0/22:5(7Z,10Z,13Z,16Z,19Z)) + Glycerol 3-phosphate => PGP(18:0/22:5(7Z,10Z,13Z,16Z,19Z)) + Cytidine monophosphate; enzyme: CDP-diacylglycerol--glycerol-3-phosphate 3-phosphatidyltransferase, mitochondrial (PGS1)

Proteins:
Glycerol-3-phosphate dehydrogenase [NAD(+)], cytoplasmic (GPD1, P21695); 1-Acyl-sn-glycerol-3-phosphate acyltransferase epsilon (AGPAT5, Q9NUQ2); Phosphatidate cytidylyltransferase 2 (CDS2, O95674); CDP-diacylglycerol--glycerol-3-phosphate 3-phosphatidyltransferase, mitochondrial (PGS1, Q32NB8); Phosphatidylglycerophosphatase and protein-tyrosine phosphatase 1 (PTPMT1, Q8WUK0); Cardiolipin synthase (CRLS1, Q9UJA2); Glycerol-3-phosphate acyltransferase

Genes in the diagram:
GPAM

Metabolites:
CDP-DG(18:0/22:5(7Z,10Z,13Z,16Z,19Z)); Clupanodonoyl-CoA; Coenzyme A; Cytidine monophosphate; Cytidine triphosphate; Dihydroxyacetone phosphate; Glycerol 3-phosphate; Heptadecanoyl-CoA; Hydrogen Ion; LysoPA(18:0/0:0); NAD; NADH; PA(18:0/22:5(7Z,10Z,13Z,16Z,19Z)); PG(16:0/16:0); PGP(18:0/22:5(7Z,10Z,13Z,16Z,19Z)); Phosphate; Pyrophosphate; Water

References:
PMID 16678169, PMID 21173190, PMID 22409430, PMID 16460752, PMID 24549054, PMID 7772607, PMID 14702039, PMID 17974005